Path2Models BMID000000141327: Tryptophan metabolism
Organism: Enterobacter aerogenes (strain ATCC 13048 / DSM 30053 / JCM 1235 / KCTC 2190 / NBRC 13534 / NCIMB 10102 / NCTC 10006)
17 reactions and 22 genes.
The model assigns no subsystems; reactions are grouped by the KEGG pathway of their KEGG reaction, so a group may be only a fragment of its pathway. Arrows are two-way because the pipeline did not curate directions.

1. (S)-3-Hydroxybutanoyl-CoA hydro-lyase, EC 4.2.1.-, 4.2.1.116, 4.2.1.17, 4.2.1.55
   H2O + crotonoyl-CoA(4-) <=> (S)-3-hydroxybutanoyl-CoA(4-)  (intracellular)
   Genes: EAE_08050 or EAE_20490 or EAE_24665 or MetaCyc_GHNA_4171_MONOMER

2. (S)-3-Hydroxybutanoyl-CoA:NAD+ oxidoreductase, EC 1.1.1.157, 1.1.1.211, 1.1.1.35
   H(+) + NADH(2-) + acetoacetyl-CoA(4-) <=> (S)-3-hydroxybutanoyl-CoA(4-) + NAD(+)  (intracellular)
   Genes: EAE_08050 or EAE_24665 or EAE_17520 or EAE_20480

3. 2-oxoadipate dehydrogenase complex, EC 1.2.1.52, 1.2.4.2, 1.8.1.4, 2.3.1.61
   CoA + 2-oxoadipate(2-) + NAD(+) <=> NADH(2-) + CO(2) + glutaryl-CoA(5-)  (intracellular)
   Genes: EAE_14170

4. 3-(indol-3-yl)pyruvate carboxy-lyase [(2-indol-3-yl)acetaldehyde-forming], EC 4.1.1.43, 4.1.1.74
   H(+) + 3-(indol-3-yl)pyruvate <=> CO(2) + indole-3-acetaldehyde  (intracellular)
   Genes: EAE_00275

5. L-tryptophan:oxygen 2-oxidoreductase (decarboxylating), EC 1.13.12.3
   dioxygen + L-tryptophan zwitterion <=> CO(2) + H2O + indole-3-acetamide  (intracellular)

6. Indole-3-acetamide amidohydrolase, EC 3.5.1.4
   H2O + indole-3-acetamide <=> NH4(+) + indole-3-acetate  (intracellular)
   Genes: EAE_02310 or EAE_10165 or MetaCyc_GHNA_475_MONOMER or MetaCyc_GHNA_3899_MONOMER

7. Indole-3-acetaldehyde:NAD+ oxidoreductase, EC 1.2.1.3
   H2O + indole-3-acetaldehyde + NAD(+) <=> 2 H(+) + NADH(2-) + indole-3-acetate  (intracellular)
   Genes: EAE_01340 or MetaCyc_GHNA_4088_MONOMER

8. 5-Hydroxyindoleacetaldehyde:NAD+ oxidoreductase, EC 1.2.1.3
   2 H(+) + NADH(2-) + (5-hydroxyindol-3-yl)acetate <=> (5-hydroxyindol-3-yl)acetaldehyde + H2O + NAD(+)  (intracellular)
   Genes: EAE_01340 or MetaCyc_GHNA_4088_MONOMER

9. 5-hydroxyindoleacetaldehyde:oxygen oxidoreductase, EC 1.2.3.1
   H(+) + (5-hydroxyindol-3-yl)acetate + hydrogen peroxide <=> (5-hydroxyindol-3-yl)acetaldehyde + H2O + dioxygen  (intracellular)
   Genes: EAE_01340

10. 5-Hydroxytryptamine:oxygen oxidoreductase(deaminating)(flavin-containing), EC 1.4.3.21, 1.4.3.22, 1.4.3.4
   H(+) + H2O + serotonin + dioxygen <=> H(+) + (5-hydroxyindol-3-yl)acetaldehyde + NH4(+) + hydrogen peroxide  (intracellular)
   Genes: MetaCyc_GHNA_4172_MONOMER

11. Tryptamine:oxygen oxidoreductase(deaminating), EC 1.4.3.21, 1.4.3.22, 1.4.3.4
   H(+) + H2O + dioxygen + tryptaminium <=> H(+) + NH4(+) + hydrogen peroxide + indole-3-acetaldehyde  (intracellular)
   Genes: MetaCyc_GHNA_4172_MONOMER

12. indole-3-ethanol:NADP+ oxidoreductase, EC 1.1.1.-, 1.1.1.191, 1.1.1.2
   H(+) + indole-3-acetaldehyde + NADPH <=> tryptophol + NADP(+)  (intracellular)
   Genes: MetaCyc_GHNA_715_MONOMER

13. R02670, EC 1.11.1.21, 1.11.1.6
   2 H(+) + 2 hydrogen peroxide + 2 superoxide + Cinnavalininate <=> 2 3-hydroxyanthranilate + 4 dioxygen  (intracellular)
   Genes: EAE_02545 or EAE_21525 or EAE_19610

14. substrate,reduced-flaboprotein:oxygen oxidoreductase (RH-hydroxylating or -epoxidizing), EC 1.14.14.1
   H2O + an oxidized flavoprotein + 6-hydroxymelatonin <=> melatonin + a reduced flavoprotein + dioxygen  (intracellular)
   Genes: MetaCyc_GHNA_3909_MONOMER

15. Indole-3-acetamide hydro-lyase, EC 4.2.1.84
   indole-3-acetamide <=> indole-3-acetonitrile + H2O  (intracellular)

16. Acetyl-CoA:acetyl-CoA C-acetyltransferase, EC 2.3.1.16, 2.3.1.9
   CoA + acetoacetyl-CoA(4-) <=> 2 acetyl-CoA(4-)  (intracellular)
   Genes: EAE_02245 or EAE_17525

17. R04293
   H2O + quinolinate(2-) <=> cis,cis-2-amino-3-(3-oxoprop-1-enyl)but-2-enedioate  (intracellular)

Genes: EAE_08050, EAE_24665, EAE_17520, EAE_20480, EAE_20490, MetaCyc_GHNA_4171_MONOMER, EAE_02245, EAE_17525, EAE_02545, EAE_21525, EAE_19610, EAE_00275, EAE_14170, EAE_01340, MetaCyc_GHNA_4088_MONOMER, EAE_02310, EAE_10165, MetaCyc_GHNA_475_MONOMER, MetaCyc_GHNA_3899_MONOMER, MetaCyc_GHNA_3909_MONOMER, MetaCyc_GHNA_715_MONOMER, MetaCyc_GHNA_4172_MONOMER